Pathway: Sulfur cycle - Echinops telfairi (small Madagascar hedgehog)
KEGG pathway etf01320
Organism: Echinops telfairi (small Madagascar hedgehog) (Eukaryotes > Animals > Mammals > other Eutheria)
Projected from a reference pathway through KEGG orthologs, so not all of it need apply to this organism.
Class: Pathway map

Reactions
* Sulfate => Adenylyl sulfate. ATP + Sulfate <=> Diphosphate + Adenylyl sulfate (R00529, EC 2.7.7.4). Catalysed by 3'-phosphoadenosine 5'-phosphosulfate synthase: PAPSS1 (101640892), PAPSS2 (101644120), 105979629.
* Adenylyl sulfate => 3'-Phosphoadenylyl sulfate. ATP + Adenylyl sulfate <=> ADP + 3'-Phosphoadenylyl sulfate (R00509, EC 2.7.1.25). Catalysed by 3'-phosphoadenosine 5'-phosphosulfate synthase: PAPSS1, PAPSS2, 105979629.
